Pathway: Carbon metabolism - Lentibacillus sp. CBA3610
KEGG pathway lex01200
Organism: Lentibacillus sp. CBA3610 (Prokaryotes > Bacteria > Bacilli > Lentibacillus)
The steps and any description are KEGG's general ones. This genome's genes are matched to them by orthology.
Only part of this genome's gene assignments is listed here.
Class: Pathway map

Carbon metabolism is the most basic aspect of life. This map presents an overall view of central carbon metabolism, where the number of carbons is shown for each compound denoted by a circle, excluding a cofactor (CoA, CoM, THF, or THMPT) that is replaced by an asterisk. The map contains carbon utilization pathways of glycolysis (map00010), pentose phosphate pathway (map00030), and citrate cycle (map00020), and six known carbon fixation pathways (map00710 and map00720) as well as some pathways of methane metabolism (map00680). The six carbon fixation pathways are: (1) reductive pentose phosphate cycle (Calvin cycle) in plants and cyanobacteria that perform oxygenic photosynthesis, (2) reductive citrate cycle in photosynthetic green sulfur bacteria and some chemolithoautotrophs, (3) 3-hydroxypropionate bi-cycle in photosynthetic green nonsulfur bacteria, two variants of 4-hydroxybutyrate pathways in Crenarchaeota called (4) hydroxypropionate-hydroxybutyrate cycle and (5) dicarboxylate-hydroxybutyrate cycle, and (6) reductive acetyl-CoA pathway in methanogenic bacteria.

## Methylcitrate cycle (module M00982, complete in this genome)
(1) Oxaloacetate + Propanoyl-CoA <=> 2-Methylcitrate. 2-Methylcitrate + CoA <=> Propanoyl-CoA + Oxaloacetate + H2O (R00931, EC 2.3.3.5). Catalysed by 2-methylcitrate synthase: citZ (Len3610_08675).
(2) 2-Methylcitrate => 2-Methyl-trans-aconitate. Reaction R11263.
(3) 2-Methyl-trans-aconitate => (Z)-But-2-ene-1,2,3-tricarboxylate. Reaction R11264.
- Alternative to steps 2-3: 2-Methylcitrate => (Z)-But-2-ene-1,2,3-tricarboxylate. 2-Methylcitrate <=> (Z)-But-2-ene-1,2,3-tricarboxylate + H2O (R04424, EC 4.2.1.79). Catalysed by 2-methylcitrate dehydratase: Len3610_01300, Len3610_10855.
(4) (Z)-But-2-ene-1,2,3-tricarboxylate <=> (2S,3R)-3-Hydroxybutane-1,2,3-tricarboxylate. (2S,3R)-3-Hydroxybutane-1,2,3-tricarboxylate <=> (Z)-But-2-ene-1,2,3-tricarboxylate + H2O (R04425, EC 4.2.1.99). Catalysed by aconitate hydratase A / 2-methylisocitrate dehydratase: acnA (Len3610_05405).
(5) (2S,3R)-3-Hydroxybutane-1,2,3-tricarboxylate <=> Succinate. (2S,3R)-3-Hydroxybutane-1,2,3-tricarboxylate <=> Pyruvate + Succinate (R00409, EC 4.1.3.30). Catalysed by isocitrate/methylisocitrate lyase: aceA (Len3610_09785); methylisocitrate lyase: prpB (Len3610_01305).
(6) Succinate <=> Fumarate. Quinone + Succinate <=> Hydroquinone + Fumarate (R02164, EC 1.3.5.1). Catalysed by succinate dehydrogenase flavoprotein subunit: sdhA (Len3610_08375); succinate dehydrogenase iron-sulfur subunit: sdhB (Len3610_03395), sdhB (Len3610_08370).
(7) Fumarate <=> (S)-Malate. (S)-Malate <=> Fumarate + H2O (R01082, EC 4.2.1.2). Catalysed by fumarate hydratase, class II: fumC (Len3610_00550), fumC (Len3610_01670).
(8) (S)-Malate <=> Oxaloacetate. (S)-Malate + NAD+ <=> Oxaloacetate + NADH + H+ (R00342, EC 1.1.1.37). Catalysed by malate dehydrogenase: mdh (Len3610_08665).

## Glyoxylate cycle (module M00012, complete in this genome)
(1) Acetyl-CoA + Oxaloacetate <=> Citrate. Citrate + CoA <=> Acetyl-CoA + H2O + Oxaloacetate (R00351, EC 2.3.3.5). Catalysed by 2-methylcitrate synthase: citZ.
(2) Citrate => cis-Aconitate. Citrate <=> cis-Aconitate + H2O (R01325, EC 4.2.1.3). Catalysed by aconitate hydratase A / 2-methylisocitrate dehydratase: acnA.
(3) cis-Aconitate => Isocitrate. Isocitrate <=> cis-Aconitate + H2O (R01900, EC 4.2.1.3). Catalysed by aconitate hydratase A / 2-methylisocitrate dehydratase: acnA.
(4) Isocitrate => Glyoxylate. Isocitrate <=> Succinate + Glyoxylate (R00479, EC 4.1.3.1). Catalysed by isocitrate/methylisocitrate lyase: aceA.
(5) Acetyl-CoA + Glyoxylate <=> (S)-Malate. (S)-Malate + CoA <=> Acetyl-CoA + H2O + Glyoxylate (R00472, EC 2.3.3.9). Catalysed by malate synthase: Len3610_13060.
(6) (S)-Malate <=> Oxaloacetate. Reaction R00342 (mdh), as in step 8 of module M00982.

## Pentose phosphate pathway, non-oxidative phase, fructose-6P => ribose-5P (module M00007, complete in this genome)
(1) D-Fructose 6-phosphate + D-Glyceraldehyde 3-phosphate <=> D-Erythrose 4-phosphate + D-Xylulose 5-phosphate (R01067, EC 2.2.1.1). Catalysed by transketolase: tkt (Len3610_05365).
(2) D-Erythrose 4-phosphate + D-Fructose 6-phosphate <=> Sedoheptulose 7-phosphate + D-Glyceraldehyde 3-phosphate. Sedoheptulose 7-phosphate + D-Glyceraldehyde 3-phosphate <=> D-Erythrose 4-phosphate + D-Fructose 6-phosphate (R08575, EC 2.2.1.2). Catalysed by transaldolase: fsa (Len3610_13660).
(3) Sedoheptulose 7-phosphate + D-Glyceraldehyde 3-phosphate <=> D-Ribose 5-phosphate + D-Xylulose 5-phosphate (R01641, EC 2.2.1.1). Catalysed by transketolase: tkt.
(4) D-Xylulose 5-phosphate <=> D-Ribulose 5-phosphate. Reaction R01529.
(5) D-Ribulose 5-phosphate <=> D-Ribose 5-phosphate. D-Ribose 5-phosphate <=> D-Ribulose 5-phosphate (R01056, EC 5.3.1.6). Catalysed by ribose 5-phosphate isomerase A: rpiA (Len3610_10805), rpiA (Len3610_12120).

## Cysteine biosynthesis, serine => cysteine (module M00021, complete in this genome)
(1) L-Serine => O-Acetyl-L-serine. L-Serine + Acetyl-CoA <=> O-Acetyl-L-serine + CoA (R00586, EC 2.3.1.30). Catalysed by serine O-acetyltransferase: cysE (Len3610_16305).
(2) O-Acetyl-L-serine + Hydrogen sulfide => L-Cysteine. O-Acetyl-L-serine + Hydrogen sulfide <=> L-Cysteine + Acetate (R00897, EC 2.5.1.47). Catalysed by cysteine synthase: cysK (Len3610_05545), cysK (Len3610_16155).

## Reductive pentose phosphate cycle (Calvin cycle) (module M00165, partly present)
(1) CO2 + D-Ribulose 1,5-bisphosphate => 3-Phospho-D-glycerate. Reaction R00024.
(2) 3-Phospho-D-glycerate <=> 3-Phospho-D-glyceroyl phosphate. Reaction R01512.
(3) 3-Phospho-D-glyceroyl phosphate <=> D-Glyceraldehyde 3-phosphate. D-Glyceraldehyde 3-phosphate + Orthophosphate + NAD+ <=> 3-Phospho-D-glyceroyl phosphate + NADH + H+ (R01061, EC 1.2.1.59). Catalysed by glyceraldehyde-3-phosphate dehydrogenase (NAD(P)+) (phosphorylating): Len3610_08620. Alternatively: D-Glyceraldehyde 3-phosphate + Orthophosphate + NADP+ <=> 3-Phospho-D-glyceroyl phosphate + NADPH + H+ (R01063, EC 1.2.1.59). Catalysed by glyceraldehyde-3-phosphate dehydrogenase (NAD(P)+) (phosphorylating): Len3610_08620.
(4) D-Glyceraldehyde 3-phosphate <=> Glycerone phosphate. Reaction R01015.
(5) D-Glyceraldehyde 3-phosphate + Glycerone phosphate <=> D-Fructose 1,6-bisphosphate. D-Fructose 1,6-bisphosphate <=> Glycerone phosphate + D-Glyceraldehyde 3-phosphate (R01068, EC 4.1.2.13). Catalysed by fructose-bisphosphate aldolase, class I: Len3610_11515.
(6) D-Fructose 1,6-bisphosphate => D-Fructose 6-phosphate. D-Fructose 1,6-bisphosphate + H2O <=> D-Fructose 6-phosphate + Orthophosphate (R00762, EC 3.1.3.11). Catalysed by fructose-1,6-bisphosphatase II: glpX (Len3610_13650).
(7) D-Fructose 6-phosphate + D-Glyceraldehyde 3-phosphate <=> D-Erythrose 4-phosphate + D-Xylulose 5-phosphate. Reaction R01067 (tkt), as in step 1 of module M00007.
(8) D-Erythrose 4-phosphate + Glycerone phosphate => Sedoheptulose 1,7-bisphosphate. Sedoheptulose 1,7-bisphosphate <=> Glycerone phosphate + D-Erythrose 4-phosphate (R01829, EC 4.1.2.13). Catalysed by fructose-bisphosphate aldolase, class I: Len3610_11515.
(9) From the product of step 7: D-Erythrose 4-phosphate + D-Fructose 6-phosphate <=> Sedoheptulose 7-phosphate + D-Glyceraldehyde 3-phosphate. Reaction R08575 (fsa), as in step 2 of module M00007.
(10) From the product of step 8: Sedoheptulose 1,7-bisphosphate => Sedoheptulose 7-phosphate. Reaction R01845.
(11) Sedoheptulose 7-phosphate + D-Glyceraldehyde 3-phosphate <=> D-Ribose 5-phosphate + D-Xylulose 5-phosphate. Reaction R01641 (tkt), as in step 3 of module M00007.
(12) D-Ribose 5-phosphate <=> D-Ribulose 5-phosphate. Reaction R01056 (rpiA), as in step 5 of module M00007.
(13) From the product of step 11: D-Xylulose 5-phosphate <=> D-Ribulose 5-phosphate. Reaction R01529.
(14) D-Ribulose 5-phosphate => D-Ribulose 1,5-bisphosphate. Reaction R01523.

## Citrate cycle (TCA cycle, Krebs cycle) (module M00009, partly present)
(1) Acetyl-CoA + Oxaloacetate <=> Citrate. Reaction R00351 (citZ), as in step 1 of module M00012.
(2) Citrate => Isocitrate. Reaction R01325 (acnA), as in step 2 of module M00012. Then: Reaction R01900 (acnA), as in step 3 of module M00012. Alternatively: Citrate <=> Isocitrate (R01324, EC 4.2.1.3). Catalysed by aconitate hydratase A / 2-methylisocitrate dehydratase: acnA.
(3) Isocitrate => 2-Oxoglutarate. Reaction R01899 then R00268 or R00267 or R00709.
(4) 2-Oxoglutarate + Enzyme N6-(lipoyl)lysine => [Dihydrolipoyllysine-residue succinyltransferase] S-succinyldihydrolipoyllysine. Reaction R00621 then R03316 or R01700.
(5) [Dihydrolipoyllysine-residue succinyltransferase] S-succinyldihydrolipoyllysine => Succinyl-CoA + Enzyme N6-(dihydrolipoyl)lysine. Succinyl-CoA + Enzyme N6-(dihydrolipoyl)lysine <=> CoA + [Dihydrolipoyllysine-residue succinyltransferase] S-succinyldihydrolipoyllysine (R02570, EC 2.3.1.61). Catalysed by 2-oxoglutarate dehydrogenase E2 component (dihydrolipoamide succinyltransferase): odhB (Len3610_01510).
(6) Enzyme N6-(dihydrolipoyl)lysine => Enzyme N6-(lipoyl)lysine. Enzyme N6-(dihydrolipoyl)lysine + NAD+ <=> Enzyme N6-(lipoyl)lysine + NADH + H+ (R07618, EC 1.8.1.4). Catalysed by dihydrolipoyl dehydrogenase: lpdA (Len3610_06380).
(7) Succinyl-CoA <=> Succinate. ATP + Succinate + CoA <=> ADP + Orthophosphate + Succinyl-CoA (R00405, EC 6.2.1.5). Catalysed by succinyl-CoA synthetase alpha subunit: Len3610_00520, sucD (Len3610_04820).
(8) Succinate <=> Fumarate. Reaction R02164 (sdhA, sdhB), as in step 6 of module M00982.
(9) Fumarate <=> (S)-Malate. Reaction R01082 (fumC), as in step 7 of module M00982.
(10) (S)-Malate <=> Oxaloacetate. Reaction R00342 (mdh), as in step 8 of module M00982.

## Further reactions
- Acetyl-CoA => Malonyl-CoA. ATP + Acetyl-CoA + HCO3- <=> ADP + Orthophosphate + Malonyl-CoA (R00742, EC 6.4.1.2). Catalysed by acetyl-CoA carboxylase, biotin carboxylase subunit: Len3610_05490; acetyl-CoA carboxylase carboxyl transferase subunit alpha: accA (Len3610_08700); acetyl-CoA carboxylase carboxyl transferase subunit beta: Len3610_08705.
- (R)-Methylmalonyl-CoA <=> Succinyl-CoA (R00833, EC 5.4.99.2). Catalysed by methylmalonyl-CoA mutase, C-terminal domain: mce (Len3610_06345).
- Pyruvate => Oxaloacetate. ATP + Pyruvate + HCO3- <=> ADP + Orthophosphate + Oxaloacetate (R00344, EC 6.4.1.1). Catalysed by pyruvate carboxylase: pyc (Len3610_04220).
- D-Fructose 6-phosphate => D-Fructose 1,6-bisphosphate. ATP + D-Fructose 6-phosphate <=> ADP + D-Fructose 1,6-bisphosphate (R00756, EC 2.7.1.11). Catalysed by 6-phosphofructokinase 1: pfkA (Len3610_08695).
- Phosphoenolpyruvate => Pyruvate. ATP + Pyruvate <=> ADP + Phosphoenolpyruvate (R00200, EC 2.7.1.40). Catalysed by pyruvate kinase: pyk (Len3610_08690).
- Hydrogen peroxide => Oxygen. 2 Hydrogen peroxide <=> Oxygen + 2 H2O (R00009, EC 1.11.1.6). Catalysed by catalase: Len3610_17065, Len3610_18110.
- Glycine => L-Serine. 5,10-Methylenetetrahydrofolate + Glycine + H2O <=> Tetrahydrofolate + L-Serine (R00945, EC 2.1.2.1). Catalysed by glycine hydroxymethyltransferase: Len3610_13585.
- Glycine => Ammonia. Glycine + Tetrahydrofolate + NAD+ <=> 5,10-Methylenetetrahydrofolate + Ammonia + CO2 + NADH + H+ (R01221, EC 1.4.1.27). Catalysed by dihydrolipoyl dehydrogenase: lpdA; glycine cleavage system H protein: gcvH (Len3610_09695).
- Formate + Tetrahydrofolate => 10-Formyltetrahydrofolate. Tetrahydrofolate + Formate + ATP <=> ADP + Orthophosphate + 10-Formyltetrahydrofolate (R00943, EC 6.3.4.3). Catalysed by formate--tetrahydrofolate ligase: Len3610_05700.
- 10-Formyltetrahydrofolate => 5,10-Methenyltetrahydrofolate. 5,10-Methenyltetrahydrofolate + H2O <=> 10-Formyltetrahydrofolate + H+ (R01655, EC 3.5.4.9). Catalysed by methylenetetrahydrofolate dehydrogenase (NADP+) / methenyltetrahydrofolate cyclohydrolase: folD (Len3610_06460).
- 5,10-Methenyltetrahydrofolate => 5,10-Methylenetetrahydrofolate. 5,10-Methylenetetrahydrofolate + NADP+ <=> 5,10-Methenyltetrahydrofolate + NADPH (R01220, EC 1.5.1.5). Catalysed by methylenetetrahydrofolate dehydrogenase (NADP+) / methenyltetrahydrofolate cyclohydrolase: folD.
- Propanoyl-CoA => Propenoyl-CoA. Electron-transferring flavoprotein + Propanoyl-CoA <=> Reduced electron-transferring flavoprotein + Propenoyl-CoA (R04432, EC 1.3.8.1). Catalysed by butyryl-CoA dehydrogenase: Len3610_13705.
- D-arabino-Hex-3-ulose 6-phosphate <=> D-Fructose 6-phosphate (R05339, EC 5.3.1.27). Catalysed by 6-phospho-3-hexuloisomerase: hxlB (Len3610_12145).
- Dihydrolipoylprotein => Lipoylprotein. Dihydrolipoylprotein + NAD+ <=> Lipoylprotein + NADH + H+ (R03815, EC 1.8.1.4). Catalysed by dihydrolipoyl dehydrogenase: lpdA.
- Pyruvate => Acetyl-CoA. Pyruvate + CoA + NAD+ <=> Acetyl-CoA + CO2 + NADH + H+ (R00209, EC 1.2.1.104). Catalysed by pyruvate dehydrogenase E1 component subunit alpha: pdhA (Len3610_04120); dihydrolipoyl dehydrogenase: lpdA.
- Butanoyl-CoA => Crotonoyl-CoA. Butanoyl-CoA + FAD <=> FADH2 + Crotonoyl-CoA (R01175, EC 1.3.8.1). Catalysed by butyryl-CoA dehydrogenase: Len3610_13705.
- (S)-3-Hydroxybutanoyl-CoA <=> Acetoacetyl-CoA. (S)-3-Hydroxybutanoyl-CoA + NADP+ <=> Acetoacetyl-CoA + NADPH + H+ (R01976, EC 1.1.1.157). Catalysed by 3-hydroxybutyryl-CoA dehydrogenase: Len3610_13715.
- 2-Oxoglutarate => Succinyl-CoA. 2-Oxoglutarate + CoA + NAD+ <=> Succinyl-CoA + CO2 + NADH + H+ (R08549, EC 1.2.1.105). Catalysed by dihydrolipoyl dehydrogenase: lpdA; 2-oxoglutarate dehydrogenase E2 component (dihydrolipoamide succinyltransferase): odhB.
- L-Serine => Ammonia + Pyruvate. L-Serine <=> Pyruvate + Ammonia (R00220, EC 4.3.1.17). Catalysed by L-serine dehydratase: sdaAB (Len3610_04690), sdaAA (Len3610_04695).
- Formaldehyde => Formate. Formaldehyde + NAD+ + H2O <=> Formate + NADH + H+ (R00604, EC 1.2.1.46). Catalysed by glutathione-independent formaldehyde dehydrogenase: fdhA (Len3610_10070).

## Modules complete in this genome
- Cysteine biosynthesis, serine => cysteine (M00021)
- Citrate cycle, first carbon oxidation, oxaloacetate => 2-oxoglutarate (M00010)
- Citrate cycle, second carbon oxidation, 2-oxoglutarate => oxaloacetate (M00011)
- Glyoxylate cycle (M00012)
- Glycolysis, core module involving three-carbon compounds (M00002)
- Glycolysis (Embden-Meyerhof pathway), glucose => pyruvate (M00001)
- Pentose phosphate pathway, non-oxidative phase, fructose-6P => ribose-5P (M00007)
- Methylcitrate cycle (M00982)
